Organism: Homo sapiens

## Pathways
Cardiolipin Biosynthesis CL(i-13:0/i-24:0/a-13:0/a-21:0) (SMP60524); Cardiolipin Biosynthesis CL(i-13:0/i-24:0/a-13:0/a-25:0) (SMP60525); Cardiolipin Biosynthesis CL(i-13:0/i-24:0/a-13:0/i-12:0) (SMP60526); Cardiolipin Biosynthesis CL(i-13:0/i-24:0/a-13:0/i-13:0) (SMP60527); Cardiolipin Biosynthesis CL(i-13:0/i-24:0/a-13:0/i-14:0) (SMP60528); Cardiolipin Biosynthesis CL(i-13:0/i-24:0/a-13:0/i-15:0) (SMP60529); Cardiolipin Biosynthesis CL(i-13:0/i-24:0/a-13:0/i-16:0) (SMP60530); Cardiolipin Biosynthesis CL(i-13:0/i-24:0/a-13:0/i-17:0) (SMP60531); Cardiolipin Biosynthesis CL(i-13:0/i-24:0/a-13:0/i-18:0) (SMP60532); Cardiolipin Biosynthesis CL(i-13:0/i-24:0/a-13:0/i-19:0) (SMP60533); Cardiolipin Biosynthesis CL(i-13:0/i-24:0/a-13:0/i-20:0) (SMP60534); Cardiolipin Biosynthesis CL(i-13:0/i-24:0/a-13:0/i-21:0) (SMP60535); Cardiolipin Biosynthesis CL(i-13:0/i-24:0/a-13:0/i-22:0) (SMP60536); Cardiolipin Biosynthesis CL(i-13:0/i-24:0/a-13:0/i-24:0) (SMP60537); Cardiolipin Biosynthesis CL(i-13:0/i-24:0/a-15:0/18:2(9Z,11Z)) (SMP60538); Cardiolipin Biosynthesis CL(i-13:0/i-24:0/a-15:0/a-13:0) (SMP60539); Cardiolipin Biosynthesis CL(i-13:0/i-24:0/a-15:0/a-15:0) (SMP60540); Cardiolipin Biosynthesis CL(i-13:0/i-24:0/a-15:0/a-17:0) (SMP60541); Cardiolipin Biosynthesis CL(i-13:0/i-24:0/a-15:0/a-21:0) (SMP60542); Cardiolipin Biosynthesis CL(i-13:0/i-24:0/a-15:0/a-25:0) (SMP60543); Cardiolipin Biosynthesis CL(i-13:0/i-24:0/a-15:0/i-12:0) (SMP60544); Cardiolipin Biosynthesis CL(i-13:0/i-24:0/a-15:0/i-13:0) (SMP60545); Cardiolipin Biosynthesis CL(i-13:0/i-24:0/a-15:0/i-14:0) (SMP60546); Cardiolipin Biosynthesis CL(i-13:0/i-24:0/a-15:0/i-15:0) (SMP60547); Cardiolipin Biosynthesis CL(i-13:0/i-24:0/a-15:0/i-16:0) (SMP60548); Cardiolipin Biosynthesis CL(i-13:0/i-24:0/a-15:0/i-17:0) (SMP60549); Cardiolipin Biosynthesis CL(i-13:0/i-24:0/a-15:0/i-18:0) (SMP60550); Cardiolipin Biosynthesis CL(i-13:0/i-24:0/a-15:0/i-19:0) (SMP60551); Cardiolipin Biosynthesis CL(i-13:0/i-24:0/a-15:0/i-20:0) (SMP60552); Cardiolipin Biosynthesis CL(i-13:0/i-24:0/a-15:0/i-21:0) (SMP60553); Cardiolipin Biosynthesis CL(i-13:0/i-24:0/a-15:0/i-22:0) (SMP60554); Cardiolipin Biosynthesis CL(i-13:0/i-24:0/a-15:0/i-24:0) (SMP60555); Cardiolipin Biosynthesis CL(i-13:0/i-24:0/a-17:0/18:2(9Z,11Z)) (SMP60556); Cardiolipin Biosynthesis CL(i-13:0/i-24:0/a-17:0/a-13:0) (SMP60557); Cardiolipin Biosynthesis CL(i-13:0/i-24:0/a-17:0/a-15:0) (SMP60558); Cardiolipin Biosynthesis CL(i-13:0/i-24:0/a-17:0/a-17:0) (SMP60559); Cardiolipin Biosynthesis CL(i-13:0/i-24:0/a-17:0/a-21:0) (SMP60560); Cardiolipin Biosynthesis CL(i-13:0/i-24:0/a-17:0/a-25:0) (SMP60561); Cardiolipin Biosynthesis CL(i-13:0/i-24:0/a-17:0/i-12:0) (SMP60562); Cardiolipin Biosynthesis CL(i-13:0/i-24:0/a-17:0/i-13:0) (SMP60563); Cardiolipin Biosynthesis CL(i-13:0/i-24:0/a-17:0/i-14:0) (SMP60564); Cardiolipin Biosynthesis CL(i-13:0/i-24:0/a-17:0/i-15:0) (SMP60565); Cardiolipin Biosynthesis CL(i-13:0/i-24:0/a-17:0/i-16:0) (SMP60566); Cardiolipin Biosynthesis CL(i-13:0/i-24:0/a-17:0/i-17:0) (SMP60567); Cardiolipin Biosynthesis CL(i-13:0/i-24:0/a-17:0/i-18:0) (SMP60568); Cardiolipin Biosynthesis CL(i-13:0/i-24:0/a-17:0/i-19:0) (SMP60569); Cardiolipin Biosynthesis CL(i-13:0/i-24:0/a-17:0/i-20:0) (SMP60570); Cardiolipin Biosynthesis CL(i-13:0/i-24:0/a-17:0/i-21:0) (SMP60571); Cardiolipin Biosynthesis CL(i-13:0/i-24:0/a-17:0/i-22:0) (SMP60572); Cardiolipin Biosynthesis CL(i-13:0/i-24:0/a-17:0/i-24:0) (SMP60573); Cardiolipin Biosynthesis CL(i-13:0/i-24:0/a-21:0/18:2(9Z,11Z)) (SMP60574); Cardiolipin Biosynthesis CL(i-13:0/i-24:0/a-21:0/a-13:0) (SMP60575); Cardiolipin Biosynthesis CL(i-13:0/i-24:0/a-21:0/a-15:0) (SMP60576); Cardiolipin Biosynthesis CL(i-13:0/i-24:0/a-21:0/a-17:0) (SMP60577); Cardiolipin Biosynthesis CL(i-13:0/i-24:0/a-21:0/a-21:0) (SMP60578); Cardiolipin Biosynthesis CL(i-13:0/i-24:0/a-21:0/a-25:0) (SMP60579); Cardiolipin Biosynthesis CL(i-13:0/i-24:0/a-21:0/i-12:0) (SMP60580); Cardiolipin Biosynthesis CL(i-13:0/i-24:0/a-21:0/i-13:0) (SMP60581); Cardiolipin Biosynthesis CL(i-13:0/i-24:0/a-21:0/i-14:0) (SMP60582); Cardiolipin Biosynthesis CL(i-13:0/i-24:0/a-21:0/i-15:0) (SMP60583); Cardiolipin Biosynthesis CL(i-13:0/i-24:0/a-21:0/i-16:0) (SMP60584); Cardiolipin Biosynthesis CL(i-13:0/i-24:0/a-21:0/i-17:0) (SMP60585); Cardiolipin Biosynthesis CL(i-13:0/i-24:0/a-21:0/i-18:0) (SMP60586); Cardiolipin Biosynthesis CL(i-13:0/i-24:0/a-21:0/i-19:0) (SMP60587); Cardiolipin Biosynthesis CL(i-13:0/i-24:0/a-21:0/i-20:0) (SMP60588); Cardiolipin Biosynthesis CL(i-13:0/i-24:0/a-21:0/i-21:0) (SMP60589); Cardiolipin Biosynthesis CL(i-13:0/i-24:0/a-21:0/i-22:0) (SMP60590); Cardiolipin Biosynthesis CL(i-13:0/i-24:0/a-21:0/i-24:0) (SMP60591); Cardiolipin Biosynthesis CL(i-13:0/i-24:0/a-25:0/18:2(9Z,11Z)) (SMP60592); Cardiolipin Biosynthesis CL(i-13:0/i-24:0/a-25:0/a-13:0) (SMP60593); Cardiolipin Biosynthesis CL(i-13:0/i-24:0/a-25:0/a-15:0) (SMP60594); Cardiolipin Biosynthesis CL(i-13:0/i-24:0/a-25:0/a-17:0) (SMP60595); Cardiolipin Biosynthesis CL(i-13:0/i-24:0/a-25:0/a-21:0) (SMP60596); Cardiolipin Biosynthesis CL(i-13:0/i-24:0/a-25:0/a-25:0) (SMP60597); Cardiolipin Biosynthesis CL(i-13:0/i-24:0/a-25:0/i-12:0) (SMP60598); Cardiolipin Biosynthesis CL(i-13:0/i-24:0/a-25:0/i-13:0) (SMP60599); Cardiolipin Biosynthesis CL(i-13:0/i-24:0/a-25:0/i-14:0) (SMP60600); Cardiolipin Biosynthesis CL(i-13:0/i-24:0/a-25:0/i-15:0) (SMP60601); Cardiolipin Biosynthesis CL(i-13:0/i-24:0/a-25:0/i-16:0) (SMP60602); Cardiolipin Biosynthesis CL(i-13:0/i-24:0/a-25:0/i-17:0) (SMP60603); Cardiolipin Biosynthesis CL(i-13:0/i-24:0/a-25:0/i-18:0) (SMP60604); Cardiolipin Biosynthesis CL(i-13:0/i-24:0/a-25:0/i-19:0) (SMP60605); Cardiolipin Biosynthesis CL(i-13:0/i-24:0/a-25:0/i-20:0) (SMP60606); Cardiolipin Biosynthesis CL(i-13:0/i-24:0/a-25:0/i-21:0) (SMP60607); Cardiolipin Biosynthesis CL(i-13:0/i-24:0/a-25:0/i-22:0) (SMP60608); Cardiolipin Biosynthesis CL(i-13:0/i-24:0/a-25:0/i-24:0) (SMP60609); Cardiolipin Biosynthesis CL(i-13:0/i-24:0/i-12:0/18:2(9Z,11Z)) (SMP60610); Cardiolipin Biosynthesis CL(i-13:0/i-24:0/i-12:0/a-13:0) (SMP60661); Cardiolipin Biosynthesis CL(i-13:0/i-24:0/i-12:0/a-15:0) (SMP60611); Cardiolipin Biosynthesis CL(i-13:0/i-24:0/i-12:0/a-17:0) (SMP60612); Cardiolipin Biosynthesis CL(i-13:0/i-24:0/i-12:0/a-21:0) (SMP60613); Cardiolipin Biosynthesis CL(i-13:0/i-24:0/i-12:0/a-25:0) (SMP60614); Cardiolipin Biosynthesis CL(i-13:0/i-24:0/i-12:0/i-12:0) (SMP60615); Cardiolipin Biosynthesis CL(i-13:0/i-24:0/i-12:0/i-13:0) (SMP60616); Cardiolipin Biosynthesis CL(i-13:0/i-24:0/i-12:0/i-14:0) (SMP60617); Cardiolipin Biosynthesis CL(i-13:0/i-24:0/i-12:0/i-15:0) (SMP60618); Cardiolipin Biosynthesis CL(i-13:0/i-24:0/i-12:0/i-16:0) (SMP60619); Cardiolipin Biosynthesis CL(i-13:0/i-24:0/i-12:0/i-17:0) (SMP60620); Cardiolipin Biosynthesis CL(i-13:0/i-24:0/i-12:0/i-18:0) (SMP60621); Cardiolipin Biosynthesis CL(i-13:0/i-24:0/i-12:0/i-19:0) (SMP60622); Cardiolipin Biosynthesis CL(i-13:0/i-24:0/i-12:0/i-20:0) (SMP60623); Cardiolipin Biosynthesis CL(i-13:0/i-24:0/i-12:0/i-21:0) (SMP60624); Cardiolipin Biosynthesis CL(i-13:0/i-24:0/i-12:0/i-22:0) (SMP60625); Cardiolipin Biosynthesis CL(i-13:0/i-24:0/i-12:0/i-24:0) (SMP60626); Cardiolipin Biosynthesis CL(i-13:0/i-24:0/i-13:0/18:2(9Z,11Z)) (SMP60627); Cardiolipin Biosynthesis CL(i-13:0/i-24:0/i-13:0/a-13:0) (SMP60628); Cardiolipin Biosynthesis CL(i-13:0/i-24:0/i-13:0/a-15:0) (SMP60629); Cardiolipin Biosynthesis CL(i-13:0/i-24:0/i-13:0/a-17:0) (SMP60630); Cardiolipin Biosynthesis CL(i-13:0/i-24:0/i-13:0/a-21:0) (SMP60631); Cardiolipin Biosynthesis CL(i-13:0/i-24:0/i-13:0/a-25:0) (SMP60632); Cardiolipin Biosynthesis CL(i-13:0/i-24:0/i-13:0/i-12:0) (SMP60633); Cardiolipin Biosynthesis CL(i-13:0/i-24:0/i-13:0/i-13:0) (SMP60634); Cardiolipin Biosynthesis CL(i-13:0/i-24:0/i-13:0/i-14:0) (SMP60635); Cardiolipin Biosynthesis CL(i-13:0/i-24:0/i-13:0/i-15:0) (SMP60636); Cardiolipin Biosynthesis CL(i-13:0/i-24:0/i-13:0/i-16:0) (SMP60637); Cardiolipin Biosynthesis CL(i-13:0/i-24:0/i-13:0/i-17:0) (SMP60638); Cardiolipin Biosynthesis CL(i-13:0/i-24:0/i-13:0/i-18:0) (SMP60639); Cardiolipin Biosynthesis CL(i-13:0/i-24:0/i-13:0/i-19:0) (SMP60640); Cardiolipin Biosynthesis CL(i-13:0/i-24:0/i-13:0/i-20:0) (SMP60641); Cardiolipin Biosynthesis CL(i-13:0/i-24:0/i-13:0/i-21:0) (SMP60642); Cardiolipin Biosynthesis CL(i-13:0/i-24:0/i-13:0/i-22:0) (SMP60643); Cardiolipin Biosynthesis CL(i-13:0/i-24:0/i-13:0/i-24:0) (SMP60644); Cardiolipin Biosynthesis CL(i-13:0/i-24:0/i-14:0/18:2(9Z,11Z)) (SMP60645); Cardiolipin Biosynthesis CL(i-13:0/i-24:0/i-14:0/a-13:0) (SMP60646); Cardiolipin Biosynthesis CL(i-13:0/i-24:0/i-14:0/a-15:0) (SMP60647); Cardiolipin Biosynthesis CL(i-13:0/i-24:0/i-14:0/a-17:0) (SMP60648); Cardiolipin Biosynthesis CL(i-13:0/i-24:0/i-14:0/a-21:0) (SMP60649); Cardiolipin Biosynthesis CL(i-13:0/i-24:0/i-14:0/a-25:0) (SMP60650); Cardiolipin Biosynthesis CL(i-13:0/i-24:0/i-14:0/i-12:0) (SMP60651); Cardiolipin Biosynthesis CL(i-13:0/i-24:0/i-14:0/i-13:0) (SMP60652); Cardiolipin Biosynthesis CL(i-13:0/i-24:0/i-14:0/i-14:0) (SMP60653); Cardiolipin Biosynthesis CL(i-13:0/i-24:0/i-14:0/i-15:0) (SMP60654); Cardiolipin Biosynthesis CL(i-13:0/i-24:0/i-14:0/i-16:0) (SMP60655); Cardiolipin Biosynthesis CL(i-13:0/i-24:0/i-14:0/i-17:0) (SMP60656); Cardiolipin Biosynthesis CL(i-13:0/i-24:0/i-14:0/i-18:0) (SMP60657); Cardiolipin Biosynthesis CL(i-13:0/i-24:0/i-14:0/i-20:0) (SMP60658); Cardiolipin Biosynthesis CL(i-13:0/i-24:0/i-14:0/i-21:0) (SMP60659); Cardiolipin Biosynthesis CL(i-13:0/i-24:0/i-14:0/i-22:0) (SMP60660); Cardiolipin Biosynthesis CL(i-13:0/i-24:0/i-14:0/i-24:0) (SMP60662); Cardiolipin Biosynthesis CL(i-13:0/i-24:0/i-15:0/18:2(9Z,11Z)) (SMP60663); Cardiolipin Biosynthesis CL(i-13:0/i-24:0/i-15:0/a-13:0) (SMP60664); Cardiolipin Biosynthesis CL(i-13:0/i-24:0/i-15:0/a-15:0) (SMP60665); Cardiolipin Biosynthesis CL(i-13:0/i-24:0/i-15:0/a-17:0) (SMP60666); Cardiolipin Biosynthesis CL(i-13:0/i-24:0/i-15:0/a-21:0) (SMP60667); Cardiolipin Biosynthesis CL(i-13:0/i-24:0/i-15:0/a-25:0) (SMP60668); Cardiolipin Biosynthesis CL(i-13:0/i-24:0/i-15:0/i-12:0) (SMP60669); Cardiolipin Biosynthesis CL(i-13:0/i-24:0/i-15:0/i-13:0) (SMP60670); Cardiolipin Biosynthesis CL(i-13:0/i-24:0/i-15:0/i-14:0) (SMP60671); Cardiolipin Biosynthesis CL(i-13:0/i-24:0/i-15:0/i-15:0) (SMP60672); Cardiolipin Biosynthesis CL(i-13:0/i-24:0/i-15:0/i-16:0) (SMP60673); Cardiolipin Biosynthesis CL(i-13:0/i-24:0/i-15:0/i-17:0) (SMP60674); Cardiolipin Biosynthesis CL(i-13:0/i-24:0/i-15:0/i-18:0) (SMP60675); Cardiolipin Biosynthesis CL(i-13:0/i-24:0/i-15:0/i-19:0) (SMP60676); Cardiolipin Biosynthesis CL(i-13:0/i-24:0/i-15:0/i-20:0) (SMP60677); Cardiolipin Biosynthesis CL(i-13:0/i-24:0/i-15:0/i-21:0) (SMP60678); Cardiolipin Biosynthesis CL(i-13:0/i-24:0/i-15:0/i-22:0) (SMP60679); Cardiolipin Biosynthesis CL(i-13:0/i-24:0/i-15:0/i-24:0) (SMP60680); Cardiolipin Biosynthesis CL(i-13:0/i-24:0/i-16:0/18:2(9Z,11Z)) (SMP60681); Cardiolipin Biosynthesis CL(i-13:0/i-24:0/i-16:0/a-13:0) (SMP60682); Cardiolipin Biosynthesis CL(i-13:0/i-24:0/i-16:0/a-15:0) (SMP60683); Cardiolipin Biosynthesis CL(i-13:0/i-24:0/i-16:0/a-17:0) (SMP60684); Cardiolipin Biosynthesis CL(i-13:0/i-24:0/i-16:0/a-21:0) (SMP60685); Cardiolipin Biosynthesis CL(i-13:0/i-24:0/i-16:0/a-25:0) (SMP60686); Cardiolipin Biosynthesis CL(i-13:0/i-24:0/i-16:0/i-12:0) (SMP60687); Cardiolipin Biosynthesis CL(i-13:0/i-24:0/i-16:0/i-13:0) (SMP60688); Cardiolipin Biosynthesis CL(i-13:0/i-24:0/i-16:0/i-14:0) (SMP60689); Cardiolipin Biosynthesis CL(i-13:0/i-24:0/i-16:0/i-15:0) (SMP60690); Cardiolipin Biosynthesis CL(i-13:0/i-24:0/i-16:0/i-16:0) (SMP60691); Cardiolipin Biosynthesis CL(i-13:0/i-24:0/i-16:0/i-17:0) (SMP60692); Cardiolipin Biosynthesis CL(i-13:0/i-24:0/i-16:0/i-18:0) (SMP60693); Cardiolipin Biosynthesis CL(i-13:0/i-24:0/i-16:0/i-19:0) (SMP60694); Cardiolipin Biosynthesis CL(i-13:0/i-24:0/i-16:0/i-20:0) (SMP60695); Cardiolipin Biosynthesis CL(i-13:0/i-24:0/i-16:0/i-21:0) (SMP60696); Cardiolipin Biosynthesis CL(i-13:0/i-24:0/i-16:0/i-22:0) (SMP60697); Cardiolipin Biosynthesis CL(i-13:0/i-24:0/i-16:0/i-24:0) (SMP60698); Cardiolipin Biosynthesis CL(i-13:0/i-24:0/i-17:0/18:2(9Z,11Z)) (SMP60699); Cardiolipin Biosynthesis CL(i-13:0/i-24:0/i-17:0/a-13:0) (SMP60700); Cardiolipin Biosynthesis CL(i-13:0/i-24:0/i-17:0/a-15:0) (SMP60701); Cardiolipin Biosynthesis CL(i-13:0/i-24:0/i-17:0/a-17:0) (SMP60702); Cardiolipin Biosynthesis CL(i-13:0/i-24:0/i-17:0/a-21:0) (SMP60703); Cardiolipin Biosynthesis CL(i-13:0/i-24:0/i-17:0/a-25:0) (SMP60704); Cardiolipin Biosynthesis CL(i-13:0/i-24:0/i-17:0/i-12:0) (SMP60705); Cardiolipin Biosynthesis CL(i-13:0/i-24:0/i-17:0/i-13:0) (SMP60706); Cardiolipin Biosynthesis CL(i-13:0/i-24:0/i-17:0/i-14:0) (SMP60707); Cardiolipin Biosynthesis CL(i-13:0/i-24:0/i-17:0/i-15:0) (SMP60708); Cardiolipin Biosynthesis CL(i-13:0/i-24:0/i-17:0/i-16:0) (SMP60709); Cardiolipin Biosynthesis CL(i-13:0/i-24:0/i-17:0/i-17:0) (SMP60710); Cardiolipin Biosynthesis CL(i-13:0/i-24:0/i-17:0/i-18:0) (SMP60711); Cardiolipin Biosynthesis CL(i-13:0/i-24:0/i-17:0/i-19:0) (SMP60712); Cardiolipin Biosynthesis CL(i-13:0/i-24:0/i-17:0/i-20:0) (SMP60713); Cardiolipin Biosynthesis CL(i-13:0/i-24:0/i-17:0/i-21:0) (SMP60714); Cardiolipin Biosynthesis CL(i-13:0/i-24:0/i-17:0/i-22:0) (SMP60715); Cardiolipin Biosynthesis CL(i-13:0/i-24:0/i-17:0/i-24:0) (SMP60716); Cardiolipin Biosynthesis CL(i-13:0/i-24:0/i-18:0/18:2(9Z,11Z)) (SMP60717); Cardiolipin Biosynthesis CL(i-13:0/i-24:0/i-18:0/a-13:0) (SMP60718); Cardiolipin Biosynthesis CL(i-13:0/i-24:0/i-18:0/a-15:0) (SMP60719); Cardiolipin Biosynthesis CL(i-13:0/i-24:0/i-18:0/a-17:0) (SMP60720); Cardiolipin Biosynthesis CL(i-13:0/i-24:0/i-18:0/a-21:0) (SMP60721); Cardiolipin Biosynthesis CL(i-13:0/i-24:0/i-18:0/a-25:0) (SMP60722); Cardiolipin Biosynthesis CL(i-13:0/i-24:0/i-18:0/i-12:0) (SMP60723); Cardiolipin Biosynthesis CL(i-13:0/i-24:0/i-18:0/i-13:0) (SMP60724); Cardiolipin Biosynthesis CL(i-13:0/i-24:0/i-18:0/i-14:0) (SMP60725); Cardiolipin Biosynthesis CL(i-13:0/i-24:0/i-18:0/i-15:0) (SMP60726); Cardiolipin Biosynthesis CL(i-13:0/i-24:0/i-18:0/i-16:0) (SMP60727); Cardiolipin Biosynthesis CL(i-13:0/i-24:0/i-18:0/i-17:0) (SMP60728); Cardiolipin Biosynthesis CL(i-13:0/i-24:0/i-18:0/i-18:0) (SMP60729); Cardiolipin Biosynthesis CL(i-13:0/i-24:0/i-18:0/i-19:0) (SMP60730); Cardiolipin Biosynthesis CL(i-13:0/i-24:0/i-18:0/i-20:0) (SMP60731); Cardiolipin Biosynthesis CL(i-13:0/i-24:0/i-18:0/i-21:0) (SMP60732); Cardiolipin Biosynthesis CL(i-13:0/i-24:0/i-18:0/i-22:0) (SMP60733); Cardiolipin Biosynthesis CL(i-13:0/i-24:0/i-18:0/i-24:0) (SMP60734); Cardiolipin Biosynthesis CL(i-13:0/i-24:0/i-19:0/18:2(9Z,11Z)) (SMP60735); Cardiolipin Biosynthesis CL(i-13:0/i-24:0/i-19:0/a-13:0) (SMP60736); Cardiolipin Biosynthesis CL(i-13:0/i-24:0/i-19:0/a-15:0) (SMP60737); Cardiolipin Biosynthesis CL(i-13:0/i-24:0/i-19:0/a-17:0) (SMP60738); Cardiolipin Biosynthesis CL(i-13:0/i-24:0/i-19:0/a-21:0) (SMP60739); Cardiolipin Biosynthesis CL(i-13:0/i-24:0/i-19:0/a-25:0) (SMP60745); Cardiolipin Biosynthesis CL(i-13:0/i-24:0/i-19:0/i-12:0) (SMP60746); Cardiolipin Biosynthesis CL(i-13:0/i-24:0/i-19:0/i-13:0) (SMP60747); Cardiolipin Biosynthesis CL(i-13:0/i-24:0/i-19:0/i-14:0) (SMP60748); Cardiolipin Biosynthesis CL(i-13:0/i-24:0/i-19:0/i-15:0) (SMP60749); Cardiolipin Biosynthesis CL(i-13:0/i-24:0/i-19:0/i-16:0) (SMP60750); Cardiolipin Biosynthesis CL(i-13:0/i-24:0/i-19:0/i-17:0) (SMP60751); Cardiolipin Biosynthesis CL(i-13:0/i-24:0/i-19:0/i-18:0) (SMP60752); Cardiolipin Biosynthesis CL(i-13:0/i-24:0/i-19:0/i-19:0) (SMP60753); Cardiolipin Biosynthesis CL(i-13:0/i-24:0/i-19:0/i-20:0) (SMP60754); Cardiolipin Biosynthesis CL(i-13:0/i-24:0/i-19:0/i-21:0) (SMP60755); Cardiolipin Biosynthesis CL(i-13:0/i-24:0/i-19:0/i-22:0) (SMP60756); Cardiolipin Biosynthesis CL(i-13:0/i-24:0/i-19:0/i-24:0) (SMP60757); Cardiolipin Biosynthesis CL(i-13:0/i-24:0/i-20:0/18:2(9Z,11Z)) (SMP60758); Cardiolipin Biosynthesis CL(i-13:0/i-24:0/i-20:0/a-13:0) (SMP60759); Cardiolipin Biosynthesis CL(i-13:0/i-24:0/i-20:0/a-15:0) (SMP60760); Cardiolipin Biosynthesis CL(i-13:0/i-24:0/i-20:0/a-17:0) (SMP60761); Cardiolipin Biosynthesis CL(i-13:0/i-24:0/i-20:0/a-21:0) (SMP60762); Cardiolipin Biosynthesis CL(i-13:0/i-24:0/i-20:0/a-25:0) (SMP60763); Cardiolipin Biosynthesis CL(i-13:0/i-24:0/i-20:0/i-12:0) (SMP60764); Cardiolipin Biosynthesis CL(i-13:0/i-24:0/i-20:0/i-13:0) (SMP60765); Cardiolipin Biosynthesis CL(i-13:0/i-24:0/i-20:0/i-14:0) (SMP60766); Cardiolipin Biosynthesis CL(i-13:0/i-24:0/i-20:0/i-15:0) (SMP60767); Cardiolipin Biosynthesis CL(i-13:0/i-24:0/i-20:0/i-16:0) (SMP60768); Cardiolipin Biosynthesis CL(i-13:0/i-24:0/i-20:0/i-17:0) (SMP60769); Cardiolipin Biosynthesis CL(i-13:0/i-24:0/i-20:0/i-18:0) (SMP60770); Cardiolipin Biosynthesis CL(i-13:0/i-24:0/i-20:0/i-19:0) (SMP60771); Cardiolipin Biosynthesis CL(i-13:0/i-24:0/i-20:0/i-20:0) (SMP60772); Cardiolipin Biosynthesis CL(i-13:0/i-24:0/i-20:0/i-21:0) (SMP60773); Cardiolipin Biosynthesis CL(i-13:0/i-24:0/i-20:0/i-22:0) (SMP60774); Cardiolipin Biosynthesis CL(i-13:0/i-24:0/i-20:0/i-24:0) (SMP60775); Cardiolipin Biosynthesis CL(i-13:0/i-24:0/i-21:0/18:2(9Z,11Z)) (SMP60776); Cardiolipin Biosynthesis CL(i-13:0/i-24:0/i-21:0/a-13:0) (SMP60777); Cardiolipin Biosynthesis CL(i-13:0/i-24:0/i-21:0/a-15:0) (SMP60778); Cardiolipin Biosynthesis CL(i-13:0/i-24:0/i-21:0/a-17:0) (SMP60779); Cardiolipin Biosynthesis CL(i-13:0/i-24:0/i-21:0/a-21:0) (SMP60780); Cardiolipin Biosynthesis CL(i-13:0/i-24:0/i-21:0/a-25:0) (SMP60781); Cardiolipin Biosynthesis CL(i-13:0/i-24:0/i-21:0/i-12:0) (SMP60782); Cardiolipin Biosynthesis CL(i-13:0/i-24:0/i-21:0/i-13:0) (SMP60783); Cardiolipin Biosynthesis CL(i-13:0/i-24:0/i-21:0/i-14:0) (SMP60784); Cardiolipin Biosynthesis CL(i-13:0/i-24:0/i-21:0/i-15:0) (SMP60785); Cardiolipin Biosynthesis CL(i-13:0/i-24:0/i-21:0/i-16:0) (SMP60786); Cardiolipin Biosynthesis CL(i-13:0/i-24:0/i-21:0/i-17:0) (SMP60787); Cardiolipin Biosynthesis CL(i-13:0/i-24:0/i-21:0/i-18:0) (SMP60788); Cardiolipin Biosynthesis CL(i-13:0/i-24:0/i-21:0/i-19:0) (SMP60789); Cardiolipin Biosynthesis CL(i-13:0/i-24:0/i-21:0/i-20:0) (SMP60790); Cardiolipin Biosynthesis CL(i-13:0/i-24:0/i-21:0/i-21:0) (SMP60791); Cardiolipin Biosynthesis CL(i-13:0/i-24:0/i-21:0/i-22:0) (SMP60792); Cardiolipin Biosynthesis CL(i-13:0/i-24:0/i-21:0/i-24:0) (SMP60793); Cardiolipin Biosynthesis CL(i-13:0/i-24:0/i-22:0/18:2(9Z,11Z)) (SMP60794); Cardiolipin Biosynthesis CL(i-13:0/i-24:0/i-22:0/a-13:0) (SMP60795); Cardiolipin Biosynthesis CL(i-13:0/i-24:0/i-22:0/a-15:0) (SMP60796); Cardiolipin Biosynthesis CL(i-13:0/i-24:0/i-22:0/a-17:0) (SMP60797); Cardiolipin Biosynthesis CL(i-13:0/i-24:0/i-22:0/a-21:0) (SMP60798); Cardiolipin Biosynthesis CL(i-13:0/i-24:0/i-22:0/a-25:0) (SMP60799); Cardiolipin Biosynthesis CL(i-13:0/i-24:0/i-22:0/i-12:0) (SMP60800); Cardiolipin Biosynthesis CL(i-13:0/i-24:0/i-22:0/i-13:0) (SMP60801); Cardiolipin Biosynthesis CL(i-13:0/i-24:0/i-22:0/i-14:0) (SMP60802); Cardiolipin Biosynthesis CL(i-13:0/i-24:0/i-22:0/i-15:0) (SMP60803); Cardiolipin Biosynthesis CL(i-13:0/i-24:0/i-22:0/i-16:0) (SMP60804); Cardiolipin Biosynthesis CL(i-13:0/i-24:0/i-22:0/i-17:0) (SMP60805); Cardiolipin Biosynthesis CL(i-13:0/i-24:0/i-22:0/i-18:0) (SMP60806); Cardiolipin Biosynthesis CL(i-13:0/i-24:0/i-22:0/i-19:0) (SMP60807); Cardiolipin Biosynthesis CL(i-13:0/i-24:0/i-22:0/i-20:0) (SMP60808); Cardiolipin Biosynthesis CL(i-13:0/i-24:0/i-22:0/i-21:0) (SMP60809); Cardiolipin Biosynthesis CL(i-13:0/i-24:0/i-22:0/i-22:0) (SMP60810); Cardiolipin Biosynthesis CL(i-13:0/i-24:0/i-22:0/i-24:0) (SMP60811); Cardiolipin Biosynthesis CL(i-13:0/i-24:0/i-24:0/18:2(9Z,11Z)) (SMP60812); Cardiolipin Biosynthesis CL(i-13:0/i-24:0/i-24:0/a-13:0) (SMP60813); Cardiolipin Biosynthesis CL(i-13:0/i-24:0/i-24:0/a-15:0) (SMP60814); Cardiolipin Biosynthesis CL(i-13:0/i-24:0/i-24:0/a-17:0) (SMP60815); Cardiolipin Biosynthesis CL(i-13:0/i-24:0/i-24:0/a-21:0) (SMP60816); Cardiolipin Biosynthesis CL(i-13:0/i-24:0/i-24:0/a-25:0) (SMP60817); Cardiolipin Biosynthesis CL(i-13:0/i-24:0/i-24:0/i-12:0) (SMP60818); Cardiolipin Biosynthesis CL(i-13:0/i-24:0/i-24:0/i-13:0) (SMP60819); Cardiolipin Biosynthesis CL(i-13:0/i-24:0/i-24:0/i-14:0) (SMP60820); Cardiolipin Biosynthesis CL(i-13:0/i-24:0/i-24:0/i-15:0) (SMP60821); Cardiolipin Biosynthesis CL(i-13:0/i-24:0/i-24:0/i-16:0) (SMP60822); Cardiolipin Biosynthesis CL(i-13:0/i-24:0/i-24:0/i-17:0) (SMP60823); Cardiolipin Biosynthesis CL(i-13:0/i-24:0/i-24:0/i-18:0) (SMP60824); Cardiolipin Biosynthesis CL(i-13:0/i-24:0/i-24:0/i-19:0) (SMP60825); Cardiolipin Biosynthesis CL(i-13:0/i-24:0/i-24:0/i-20:0) (SMP60826); Cardiolipin Biosynthesis CL(i-13:0/i-24:0/i-24:0/i-21:0) (SMP60827); Cardiolipin Biosynthesis CL(i-13:0/i-24:0/i-24:0/i-22:0) (SMP60828); Cardiolipin Biosynthesis CL(i-13:0/i-24:0/i-24:0/i-24:0) (SMP60829); Cardiolipin Biosynthesis CL(i-14:0/a-13:0/18:2(9Z,11Z)/18:2(9Z,11Z)) (SMP60830); Cardiolipin Biosynthesis CL(i-14:0/a-13:0/18:2(9Z,11Z)/a-13:0) (SMP60831); Cardiolipin Biosynthesis CL(i-14:0/a-13:0/18:2(9Z,11Z)/a-15:0) (SMP60832); Cardiolipin Biosynthesis CL(i-14:0/a-13:0/18:2(9Z,11Z)/a-17:0) (SMP60833); Cardiolipin Biosynthesis CL(i-14:0/a-13:0/18:2(9Z,11Z)/a-21:0) (SMP60834); Cardiolipin Biosynthesis CL(i-14:0/a-13:0/18:2(9Z,11Z)/a-25:0) (SMP60835); Cardiolipin Biosynthesis CL(i-14:0/a-13:0/18:2(9Z,11Z)/i-12:0) (SMP60836); Cardiolipin Biosynthesis CL(i-14:0/a-13:0/18:2(9Z,11Z)/i-13:0) (SMP60837); Cardiolipin Biosynthesis CL(i-14:0/a-13:0/18:2(9Z,11Z)/i-14:0) (SMP60838); Cardiolipin Biosynthesis CL(i-14:0/a-13:0/18:2(9Z,11Z)/i-15:0) (SMP60839); Cardiolipin Biosynthesis CL(i-14:0/a-13:0/18:2(9Z,11Z)/i-16:0) (SMP60840); Cardiolipin Biosynthesis CL(i-14:0/a-13:0/18:2(9Z,11Z)/i-17:0) (SMP60841); Cardiolipin Biosynthesis CL(i-14:0/a-13:0/18:2(9Z,11Z)/i-18:0) (SMP60842); Cardiolipin Biosynthesis CL(i-14:0/a-13:0/18:2(9Z,11Z)/i-19:0) (SMP60843); Cardiolipin Biosynthesis CL(i-14:0/a-13:0/18:2(9Z,11Z)/i-20:0) (SMP60844); Cardiolipin Biosynthesis CL(i-14:0/a-13:0/18:2(9Z,11Z)/i-21:0) (SMP60845); Cardiolipin Biosynthesis CL(i-14:0/a-13:0/18:2(9Z,11Z)/i-22:0) (SMP60846); Cardiolipin Biosynthesis CL(i-14:0/a-13:0/18:2(9Z,11Z)/i-24:0) (SMP60847); Cardiolipin Biosynthesis CL(i-14:0/a-13:0/a-13:0/18:2(9Z,11Z)) (SMP60848)

Protein: CDP-diacylglycerol--glycerol-3-phosphate 3-phosphatidyltransferase, mitochondrial (gene PGS1, UniProt Q32NB8, HMDBP03388, locus 17q25.3); also called PGP synthase 1, Phosphatidylglycerophosphate synthase 1 (part 71 of 80)